Amino sugar and nucleotide sugar metabolism in Chlamydia psittaci NJ1
Subsystem of Path2Models BMID000000142543, a genome-scale metabolic model of Chlamydia psittaci NJ1. It holds 9 reactions and 7 genes.
The model assigns no subsystems; reactions are grouped by the KEGG pathway of their KEGG reaction, so a group may be only a fragment of its pathway. Arrows are two-way because the pipeline did not curate directions.

1. ATP:alpha-D-glucose-1-phosphate adenylyltransferase, EC 2.7.7.27
   H(+) + ATP + alpha-D-glucose 1-phosphate(2-) <-> diphosphate(3-) + ADP-D-glucose  (intracellular)
   Genes: B712_0150
   KEGG R00948

2. UTP:N-acetyl-alpha-D-glucosamine-1-phosphate uridylyltransferase, EC 2.7.7.23
   H(+) + diphosphate(3-) + UDP-N-acetyl-alpha-D-glucosamine(2-) <-> H(+) + UTP (3-) + N-acetyl-alpha-D-glucosamine 1-phosphate(2-)  (intracellular)
   Genes: B712_0978
   KEGG R00416

3. D-Glucosamine 1-phosphate 1,6-phosphomutase, EC 5.4.2.10, 5.4.2.2
   alpha-D-glucosamine 1-phosphate(1-) <-> 2-ammonio-2-deoxy-D-glucopyranose 6-phosphate(1-)  (intracellular)
   Genes: B712_0846
   KEGG R02060

4. L-glutamine:D-fructose-6-phosphate isomerase (deaminating), EC 2.6.1.16
   L-glutamine zwitterion + beta-D-fructofuranose 6-phosphate(2-) <-> 2-ammonio-2-deoxy-D-glucopyranose 6-phosphate(1-) + L-glutamate  (intracellular)
   Genes: B712_0845
   KEGG R00768

5. D-glucosamine-6-phosphate aminohydrolase (ketol isomerizing), EC 3.5.99.6
   H2O + 2-ammonio-2-deoxy-D-glucopyranose 6-phosphate(1-) <-> NH4(+) + beta-D-fructofuranose 6-phosphate(2-)  (intracellular)
   Genes: B712_0845
   KEGG R00765

6. alpha-D-Glucose 6-phosphate ketol-isomerase, EC 5.3.1.9
   beta-D-fructofuranose 6-phosphate(2-) <-> alpha-D-glucose 6-phosphate(2-)  (intracellular)
   Genes: B712_0787
   KEGG R02740

7. Phosphoenolpyruvate:UDP-N-acetyl-D-glucosamine 1-carboxyvinyl-transferase, EC 2.5.1.7
   UDP-N-acetyl-alpha-D-glucosamine(2-) + phosphoenolpyruvate <-> UDP-N-acetyl-3-O-(1-carboxylatovinyl)-alpha-D-glucosamine + phosphate  (intracellular)
   Genes: B712_0194
   KEGG R00660

8. UDP-N-acetylmuramate:NADP+ oxidoreductase, EC 1.1.1.158
   H(+) + NADH(2-) + UDP-N-acetyl-3-O-(1-carboxylatovinyl)-alpha-D-glucosamine <-> UDP-N-acetyl-alpha-D-muramate + NAD(+)  (intracellular)
   Genes: B712_0829
   KEGG R03191

9. UDP-N-acetylmuramate:NADP+ oxidoreductase, EC 1.1.1.158
   H(+) + UDP-N-acetyl-3-O-(1-carboxylatovinyl)-alpha-D-glucosamine + NADPH <-> NADP(+) + UDP-N-acetyl-alpha-D-muramate  (intracellular)
   Genes: B712_0829
   KEGG R03192